One subsystem of creinhardtii (AuReMe/aureme_docker), a genome-scale metabolic model of Chlamydomonas reinhardtii: 11 reactions and 20 genes.

1. acetyl-CoA synthetase, EC 6.2.1.1
   Acetate + ATP + CoA → Acetyl-CoA + AMP + Diphosphate  (cytosol)
   Genes: Cre01.g071662.t1.1

2. pyruvate synthase, EC 1.2.7.1, 1.2.7.11
   CoA + 2 Oxidized ferredoxin + Pyruvate + 3 H+ → Acetyl-CoA + CO2 + 2 Reduced ferredoxin  (chloroplast)
   Genes: (Cre02.g095137.t1.1 or Cre02.g095137.t2.1) and (Cre16.g658400.t1.2 or Cre17.g700950.t1.2 or Cre03.g183850.t1.2 or Cre06.g306350.t1.2 or (Cre07.g334800.t1.2 or Cre07.g334800.t2.1))

3. malate dehydrogenase, flagellar, EC 1.1.1.299, 1.1.1.37
   H+ + NADH + Oxaloacetate ⇌ L-Malate + NAD+  (flagellum)
   Genes: Cre12.g483950.t1.2

4. malate dehydrogenase, chloroplast, EC 1.1.1.299, 1.1.1.37
   H+ + NADH + Oxaloacetate ⇌ L-Malate + NAD+  (chloroplast)
   Genes: Cre03.g194850.t1.2 or Cre09.g410700.t1.2

5. malate dehydrogenase, mitochondrial, EC 1.1.1.299, 1.1.1.37
   H+ + NADH + Oxaloacetate ⇌ L-Malate + NAD+  (mitochondria)
   Genes: Cre02.g145800.t1.2

6. fumarate hydratase, EC 4.2.1.2
   Fumarate + H2O ⇌ L-Malate  (mitochondria)
   Genes: Cre01.g020223.t1.1 or Cre06.g254400.t1.1

7. malate dehydrogenase (NAD)
   H+ + NADH + Oxaloacetate ⇌ L-Malate + NAD+  (glyoxysome)
   Genes: Cre10.g423250.t1.2

8. Aconitate hydratase, mitochondrial, EC 4.2.1.3
   Citrate ⇌ Isocitrate  (mitochondria)
   Genes: Cre01.g042750.t1.2

9. isocitrate dehydrogenase (NADP)
   Isocitrate + NADP+ ⇌ 2-Oxoglutarate + CO2 + NADPH  (cytosol)
   Genes: Cre04.g214500.t1.1

10. Isocitrate dehydrogenase (NADP+), reversible, EC 1.1.1.42
   Isocitrate + NADP+ ⇌ 2-Oxoglutarate + CO2 + NADPH  (chloroplast)

11. succinyl-CoA ligase (ADP-forming), EC 6.2.1.5
   ATP + CoA + Succinate + H+ ⇌ ADP + Phosphate + Succinyl-CoA  (mitochondria)
   Genes: Cre17.g703700.t1.1 and Cre03.g193850.t1.2

Genes: Cre01.g071662.t1.1, Cre02.g095137.t1.1, Cre02.g095137.t2.1, Cre16.g658400.t1.2, Cre17.g700950.t1.2, Cre03.g183850.t1.2, Cre06.g306350.t1.2, Cre07.g334800.t1.2, Cre07.g334800.t2.1, Cre12.g483950.t1.2, Cre03.g194850.t1.2, Cre09.g410700.t1.2, Cre02.g145800.t1.2, Cre10.g423250.t1.2, Cre01.g042750.t1.2, Cre01.g020223.t1.1, Cre06.g254400.t1.1, Cre04.g214500.t1.1, Cre17.g703700.t1.1, Cre03.g193850.t1.2

Subsystem: CO2 fixation